Cofactor and Prosthetic Group Metabolism in an organism or community that the file does not name
Subsystem of SRR9219993.asm1 (Gibbons-Lab/2021_microbiome_course_data), a genome-scale metabolic model of an organism or community that the file does not name. It holds 23 reactions and 29 genes.
The model file names no subsystems; reactions are grouped by the subsystem or pathway that their identifiers have in BiGG, VMH, KEGG or MetaCyc, so a group may be only a fragment of its pathway.

reaction | equation | compartment | EC | gene rule | PMID
AKP1_2: Alkaline phosphatase (Dihydroneopterin) | 2-Amino-4-hydroxy-6-(erythro-1,2,3-trihydroxypropyl)dihydropteridine triphosphate + 3 H2O → Dihydroneopterin + 2 H+ + 3 Phosphate | cytosol | - | k141_68_18 | -
AMPAH: Aminopyrimidine aminohydrolase | H2O + Thiamin → 4-Amino-5-hydroxymethyl-2-methylpyrimidine + 4-Methyl-5-(2-hydroxyethyl)-thiazole + H+ | cytosol | - | - | -
HMPK1_1: Hydroxymethylpyrimidine kinase (ATP) | 4-Amino-5-hydroxymethyl-2-methylpyrimidine + ATP → 4-Amino-2-methyl-5-phosphomethylpyrimidine + ADP + H+ | cytosol | - | k141_424_72 | -
GTPCII_1: GTP cyclohydrolase II | GTP + 3 H2O → 2 5 Diamino 6 hydroxy 4 5 phosphoribosylamino pyrimidine + Formate + 2 H+ + Diphosphate | cytosol | - | k141_232_25 | -
GTPDPK_1: ATP:GTP 3'-diphosphotransferase | ATP + GTP → AMP + Guanosine 3'-diphosphate 5'-triphosphate + H+ | cytosol | 2.7.6.5 | k141_3201_117 | -
HPPK2_1: 6-hydroxymethyl-dihydropterin pyrophosphokinase | 6-hydroxymethyl dihydropterin + ATP → 6-hydroxymethyl-dihydropterin pyrophosphate + AMP + H+ | cytosol | - | k141_108_8 | -
LIPATPT_2: Lipoate-ATP adenylate transferase | ATP + H+ + Lipoate → Lipoyl-AMP + Diphosphate | cytosol | - | k141_1346_99 | -
NMNHYD_1: Nicotinamide ribonucleotide phosphohydrolase | H2O + NMN → Phosphate + N Ribosylnicotinamide | cytosol | - | k141_1997_77 | -
PNP_1: Purine-nucleoside phosphorylase | Phosphate + N Ribosylnicotinamide ⇌ Nicotinamide + Alpha-D-Ribose 1-phosphate + H+ | cytosol | - | k141_1346_97 | -
NP1_1: Nucleotide phosphatase | Nicotinate D-ribonucleoside + Phosphate ⇌ Nicotinate + Alpha-D-Ribose 1-phosphate + H+ | cytosol | - | k141_1346_97 | -
PANTS_1: Pantothenate synthase | Beta-Alanine + ATP + (R)-Pantoate → AMP + (R)-Pantothenate + Diphosphate + H+ | cytosol | - | k141_1346_250 | -
PPNCL2_1: Phosphopantothenate-cysteine ligase | D-4'-Phosphopantothenate + CTP + L-Cysteine → N-((R)-4-Phosphopantothenoyl)-L-cysteine + CMP + Diphosphate + H+ | cytosol | - | k141_3201_105 | -
PYDXK_1: Pyridoxal kinase | ATP + Pyridoxal → ADP + Pyridoxal 5'-phosphate + H+ | cytosol | - | k141_424_72 | -
RBFSa_1: Riboflavin synthase | 4-(1-D-Ribitylamino)-5-aminouracil + 3,4-dihydroxy-2-butanone 4-phosphate → 6,7-Dimethyl-8-(1-D-ribityl)lumazine + 2 H2O + Phosphate | cytosol | - | k141_557_80 | -
SMIA1: Staphyloferrin A Mediated Iron Acquisition | Fe2+ + Staphyloferrin A ⇌ Iron bound extracellular staphyloferrin A | extracellular space | - | k141_1315_31 and k141_1315_32 and k141_1315_33 | -
SMIB1: Staphyloferrin B Mediated Iron Acquisition | Fe2+ + Staphyloferrin B ⇌ Iron bound extracellular staphyloferrin B | extracellular space | - | k141_1315_31 and k141_1315_32 and k141_1315_33 | -
SPODM_1: Superoxide dismutase | 2 Superoxide anion + 2 H+ → Hydrogen peroxide + O2 | cytosol | - | k141_1997_40 | -
THIORDXi: Hydrogen peroxide reductase (thioredoxin) | Hydrogen peroxide + Reduced thioredoxin → 2 H2O + Oxidized thioredoxin | cytosol | 1.11.1.15, 1.11.1.16 | k141_1315_49 or k141_2916_97 or k141_775_3 or (k141_1107_9 and k141_896_31) or (k141_1315_49 and k141_775_3) or (k141_1330_54 and k141_896_31) or (k141_299_6 and k141_896_31) or (k141_775_3 and k141_896_31) or (k141_1315_49 and k141_1315_50 and k141_1330_54) or (k141_1315_49 and k141_1315_50 and k141_299_6) | -
THZPSN_1: Thiazole phosphate synthesis | ATP + L-Cysteine + 1-deoxy-D-xylulose 5-phosphate + L-Tyrosine → 4-Hydroxy-benzyl alcohol + 4-Methyl-5-(2-phosphoethyl)-thiazole + L-Alanine + AMP + CO2 + H2O + Diphosphate + H+ | cytosol | - | k141_3568_27 | -
UPP3MT_3: Uroporphyrinogen methyltransferase | 2 S-Adenosyl-L-methionine + Uroporphyrinogen III → 2 S-Adenosyl-L-homocysteine + Dihydrosirohydrochlorin + H+ | cytosol | - | k141_1835_32 | -
GCCa_1: Glycine-cleavage complex | GcvH N6-(lipoyl)lysine + Glycine + H+ → CO2 + S-Aminomethyldihydrolipoylprotein (gcvH) | cytosol | - | k141_621_58 and k141_621_59 | -
GCCb_1: Glycine cleavage complex | S-Aminomethyldihydrolipoylprotein (gcvH) + 5,6,7,8-Tetrahydrofolate → Dihydrolipolprotein (gcvH) + 5,10-Methylenetetrahydrofolate + Ammonium | cytosol | - | k141_621_57 and k141_621_58 | -
GCCc_1: Glycine-cleavage complex | Dihydrolipolprotein (gcvH) + NAD+ ⇌ GcvH N6-(lipoyl)lysine + H+ + NADH | cytosol | - | k141_1346_232 and k141_621_58 | -

Genes: k141_68_18, k141_621_58, k141_621_59, k141_621_57, k141_1346_232, k141_232_25, k141_3201_117, k141_424_72, k141_108_8, k141_1346_99, k141_1997_77, k141_1346_97, k141_1346_250, k141_3201_105, k141_557_80, k141_1315_31, k141_1315_32, k141_1315_33, k141_1997_40, k141_1315_49, k141_2916_97, k141_775_3, k141_1107_9, k141_896_31, k141_1330_54, k141_299_6, k141_1315_50, k141_3568_27, k141_1835_32